Transport, periplasmatic in Escherichia coli KTE7 (part 1 of 6)
Subsystem of AGORA2 Escherichia coli KTE7, a genome-scale metabolic model of Escherichia coli KTE7, version 2.01. It holds 1136 reactions.

- 1,5-Diaminopentane [extracellular space] <=> 1,5-Diaminopentane [periplasm]. 1,5-Diaminopentane diffusion extracellular to periplasm, no gene assigned.
- 1,5-Diaminopentane [cytosol] + H+ [periplasm] + L-lysine [periplasm] <=> 1,5-Diaminopentane [periplasm] + H+ [cytosol] + L-lysine [cytosol]. Lysine/Cadaverine antiporter, periplasmatic, no gene assigned.
- H+ [periplasm] + L-lysine [periplasm] <=> H+ [cytosol] + L-lysine [cytosol]. L-lysine reversible transport via proton symport, periplasmatic, no gene assigned.
- H+ [periplasm] + L-lysine [cytosol] => H+ [cytosol] + L-lysine [periplasm]. L-lysine transport out via proton antiport (cytoplasm to extracellular), periplasmatic, no gene assigned.
- L-lysine [extracellular space] <=> L-lysine [periplasm]. L-lysine diffusion extracellular to periplasm, no gene assigned.
- 1,5-Diaminopentane [cytosol] => 1,5-Diaminopentane [periplasm]. 1,5-Diaminopentane (cadaverine) export, periplasmatic, no gene assigned.
- 1-hydroxy S-ibuprofen-glucuronide [extracellular space] <=> 1-hydroxy S-ibuprofen-glucuronide [periplasm]. 1-hydroxy S-ibuprofen-glucuronide diffusion extracellular to periplasm, no gene assigned.
- 1-hydroxy S-ibuprofen-glucuronide [periplasm] + H+ [periplasm] => 1-hydroxy S-ibuprofen-glucuronide [cytosol] + H+ [cytosol]. Glucuronate transport in via proton symport (in),1-hydroxy S-ibuprofen-glucuronide, periplasmatic, no gene assigned.
- 1-hydroxy S-ibuprofen [cytosol] => 1-hydroxy S-ibuprofen [periplasm]. beta-glucuronidase reaction product export,1-hydroxy S-ibuprofen, periplasmatic, no gene assigned.
- 1-hydroxy S-ibuprofen [extracellular space] <=> 1-hydroxy S-ibuprofen [periplasm]. 1-hydroxy S-ibuprofen diffusion extracellular to periplasm, no gene assigned.
- 1-OH-midazolam-glucuronide [extracellular space] <=> 1-OH-midazolam-glucuronide [periplasm]. 1-OH-midazolam-glucuronide diffusion extracellular to periplasm, no gene assigned.
- 1-OH-midazolam-glucuronide [periplasm] + H+ [periplasm] => 1-OH-midazolam-glucuronide [cytosol] + H+ [cytosol]. Glucuronate transport in via proton symport 1-OH-midazolam-glucuronide, periplasmatic, no gene assigned.
- 1-OH-midazolam [cytosol] => 1-OH-midazolam [periplasm]. beta-glucuronidase reaction product export 1-OH-midazolam, periplasmatic, no gene assigned.
- 1-OH-midazolam [extracellular space] <=> 1-OH-midazolam [periplasm]. 1-OH-midazolam diffusion extracellular to periplasm, no gene assigned.
- 2-Dehydro-3-deoxy-D-gluconate [extracellular space] <=> 2-Dehydro-3-deoxy-D-gluconate [periplasm]. 2-Dehydro-3-deoxy-D-gluconate diffusion extracellular to periplasm, no gene assigned.
- 2-Dehydro-3-deoxy-D-gluconate [periplasm] + H+ [periplasm] <=> 2-Dehydro-3-deoxy-D-gluconate [cytosol] + H+ [cytosol]. 2-dehydro-3-deoxy-D-gluconate transport via proton symport, reversible, periplasmatic, no gene assigned.
- 2-Demethylmenaquinone 8 [extracellular space] <=> 2-Demethylmenaquinone 8 [periplasm]. 2-Demethylmenaquinone 8 diffusion extracellular to periplasm, no gene assigned.
- 2-Demethylmenaquinone 8 [periplasm] + ATP [cytosol] + H2O [cytosol] => 2-Demethylmenaquinone 8 [cytosol] + ADP [cytosol] + H+ [cytosol] + phosphate [cytosol]. 2-Demethylmenaquinone 8 uptake via ABC transporter, periplasmatic, no gene assigned.
- 2-hydroxy-atorvastatin-acyl-glucuronide [extracellular space] <=> 2-hydroxy-atorvastatin-acyl-glucuronide [periplasm]. 2-hydroxy-atorvastatin-acyl-glucuronide diffusion extracellular to periplasm, no gene assigned.
- 2-hydroxy-atorvastatin-acyl-glucuronide [periplasm] + H+ [periplasm] => 2-hydroxy-atorvastatin-acyl-glucuronide [cytosol] + H+ [cytosol]. Glucuronate transport in via proton symport 2-hydroxy-atorvastatin-acyl-glucuronide, periplasmatic, no gene assigned.
- 2-hydroxy-atorvastatin-acid / ortho-hydroxy-atorvastatin acid [cytosol] => 2-hydroxy-atorvastatin-acid / ortho-hydroxy-atorvastatin acid [periplasm]. beta-glucuronidase reaction product export 2-hydroxy-atorvastatin-acid / ortho-hydroxy-atorvastatin acid, periplasmatic, no gene assigned.
- 2-hydroxy-atorvastatin-acid / ortho-hydroxy-atorvastatin acid [extracellular space] <=> 2-hydroxy-atorvastatin-acid / ortho-hydroxy-atorvastatin acid [periplasm]. 2-hydroxy-atorvastatin-acid / ortho-hydroxy-atorvastatin acid diffusion extracellular to periplasm, no gene assigned.
- 2-hydroxy-atorvastatin-lactone-glucuronide [extracellular space] <=> 2-hydroxy-atorvastatin-lactone-glucuronide [periplasm]. 2-hydroxy-atorvastatin-lactone-glucuronide diffusion extracellular to periplasm, no gene assigned.
- 2-hydroxy-atorvastatin-lactone-glucuronide [periplasm] + H+ [periplasm] => 2-hydroxy-atorvastatin-lactone-glucuronide [cytosol] + H+ [cytosol]. Glucuronate transport in via proton symport 2-hydroxy-atorvastatin-lactone-glucuronide, periplasmatic, no gene assigned.
- 2-hydroxy-atorvastatin-lactone / ortho-hydroxy-atorvastatin lactone [cytosol] => 2-hydroxy-atorvastatin-lactone / ortho-hydroxy-atorvastatin lactone [periplasm]. beta-glucuronidase reaction product export 2-hydroxy-atorvastatin-lactone / ortho-hydroxy-atorvastatin lactone, periplasmatic, no gene assigned.
- 2-hydroxy-atorvastatin-lactone / ortho-hydroxy-atorvastatin lactone [extracellular space] <=> 2-hydroxy-atorvastatin-lactone / ortho-hydroxy-atorvastatin lactone [periplasm]. 2-hydroxy-atorvastatin-lactone / ortho-hydroxy-atorvastatin lactone diffusion extracellular to periplasm, no gene assigned.
- 2-hydroxy S-ibuprofen-glucuronide [extracellular space] <=> 2-hydroxy S-ibuprofen-glucuronide [periplasm]. 2-hydroxy S-ibuprofen-glucuronide diffusion extracellular to periplasm, no gene assigned.
- 2-hydroxy S-ibuprofen-glucuronide [periplasm] + H+ [periplasm] => 2-hydroxy S-ibuprofen-glucuronide [cytosol] + H+ [cytosol]. Glucuronate transport in via proton symport (in),2-hydroxy S-ibuprofen-glucuronide, periplasmatic, no gene assigned.
- 2-hydroxy-S-ibuprofen [cytosol] => 2-hydroxy-S-ibuprofen [periplasm]. beta-glucuronidase reaction product export,2-hydroxy-S-ibuprofen, periplasmatic, no gene assigned.
- 2-hydroxy-S-ibuprofen [extracellular space] <=> 2-hydroxy-S-ibuprofen [periplasm]. 2-hydroxy-S-ibuprofen diffusion extracellular to periplasm, no gene assigned.
- 2-Hydroxyphenylacetate [extracellular space] <=> 2-Hydroxyphenylacetate [periplasm]. 2-Hydroxyphenylacetate diffusion extracellular to periplasm, no gene assigned.
- 2-Hydroxyphenylacetate [periplasm] + H+ [periplasm] <=> 2-Hydroxyphenylacetate [cytosol] + H+ [cytosol]. 2-Hydroxyphenylacetate transport in via proton symport reversible, periplasmatic, no gene assigned.
- 2-Oxobutanoate [extracellular space] <=> 2-Oxobutanoate [periplasm]. 2-Oxobutanoate diffusion extracellular to periplasm, no gene assigned.
- 2-Oxobutanoate [periplasm] + H+ [periplasm] <=> 2-Oxobutanoate [cytosol] + H+ [cytosol]. 2-Oxobutanoate transport via proton symport, reversible, periplasmatic, no gene assigned.
- 2-Hydroxy Carbamazepine Glucuronide [extracellular space] <=> 2-Hydroxy Carbamazepine Glucuronide [periplasm]. 2-Hydroxy Carbamazepine Glucuronide diffusion extracellular to periplasm, no gene assigned.
- 2-Hydroxy Carbamazepine Glucuronide [periplasm] + H+ [periplasm] => 2-Hydroxy Carbamazepine Glucuronide [cytosol] + H+ [cytosol]. Glucuronate transport in via proton symport 2-Hydroxy Carbamazepine Glucuronide, periplasmatic, no gene assigned.
- 2-Hydroxycarbamazepine [cytosol] => 2-Hydroxycarbamazepine [periplasm]. beta-glucuronidase reaction product export 2-Hydroxycarbamazepine, periplasmatic, no gene assigned.
- 2-Hydroxycarbamazepine [extracellular space] <=> 2-Hydroxycarbamazepine [periplasm]. 2-Hydroxycarbamazepine diffusion extracellular to periplasm, no gene assigned.
- 2-Hydroxymetronidazole Glucuronide [extracellular space] <=> 2-Hydroxymetronidazole Glucuronide [periplasm]. 2-Hydroxymetronidazole Glucuronide diffusion extracellular to periplasm, no gene assigned.
- 2-Hydroxymetronidazole Glucuronide [periplasm] + H+ [periplasm] => 2-Hydroxymetronidazole Glucuronide [cytosol] + H+ [cytosol]. Glucuronate transport in via proton symport 2-Hydroxymetronidazole Glucuronide, periplasmatic, no gene assigned.
- 2-Hydroxymetronidazole [cytosol] => 2-Hydroxymetronidazole [periplasm]. beta-glucuronidase reaction product export 2-Hydroxymetronidazole, periplasmatic, no gene assigned.
- 2-Hydroxymetronidazole [extracellular space] <=> 2-Hydroxymetronidazole [periplasm]. 2-Hydroxymetronidazole diffusion extracellular to periplasm, no gene assigned.
- 3-hydroxy S-ibuprofen-glucuronide [extracellular space] <=> 3-hydroxy S-ibuprofen-glucuronide [periplasm]. 3-hydroxy S-ibuprofen-glucuronide diffusion extracellular to periplasm, no gene assigned.
- 3-hydroxy S-ibuprofen-glucuronide [periplasm] + H+ [periplasm] => 3-hydroxy S-ibuprofen-glucuronide [cytosol] + H+ [cytosol]. Glucuronate transport in via proton symport (in),3-hydroxy S-ibuprofen-glucuronide, periplasmatic, no gene assigned.
- 3-hydroxy S-ibuprofen [cytosol] => 3-hydroxy S-ibuprofen [periplasm]. beta-glucuronidase reaction product export,3-hydroxy S-ibuprofen, periplasmatic, no gene assigned.
- 3-hydroxy S-ibuprofen [extracellular space] <=> 3-hydroxy S-ibuprofen [periplasm]. 3-hydroxy S-ibuprofen diffusion extracellular to periplasm, no gene assigned.
- 3-methoxy-acetaminophen [cytosol] => 3-methoxy-acetaminophen [periplasm]. beta-glucuronidase reaction product export 3-methoxy-acetaminophen, periplasmatic, no gene assigned.
- 3-methoxy-acetaminophen [extracellular space] <=> 3-methoxy-acetaminophen [periplasm]. 3-methoxy-acetaminophen diffusion extracellular to periplasm, no gene assigned.
- 3-Hydroxy Carbamazepine Glucuronide [extracellular space] <=> 3-Hydroxy Carbamazepine Glucuronide [periplasm]. 3-Hydroxy Carbamazepine Glucuronide diffusion extracellular to periplasm, no gene assigned.
- 3-Hydroxy Carbamazepine Glucuronide [periplasm] + H+ [periplasm] => 3-Hydroxy Carbamazepine Glucuronide [cytosol] + H+ [cytosol]. Glucuronate transport in via proton symport 3-Hydroxy Carbamazepine Glucuronide, periplasmatic, no gene assigned.
- 3-Hydroxycarbamazepine [cytosol] => 3-Hydroxycarbamazepine [periplasm]. beta-glucuronidase reaction product export 3-Hydroxycarbamazepine, periplasmatic, no gene assigned.
- 3-Hydroxycarbamazepine [extracellular space] <=> 3-Hydroxycarbamazepine [periplasm]. 3-Hydroxycarbamazepine diffusion extracellular to periplasm, no gene assigned.
- 3-Hydroxydesloratadine Glucuronide [extracellular space] <=> 3-Hydroxydesloratadine Glucuronide [periplasm]. 3-Hydroxydesloratadine Glucuronide diffusion extracellular to periplasm, no gene assigned.
- 3-Hydroxydesloratadine Glucuronide [periplasm] + H+ [periplasm] => 3-Hydroxydesloratadine Glucuronide [cytosol] + H+ [cytosol]. Glucuronate transport in via proton symport 3-Hydroxydesloratadine Glucuronide, periplasmatic, no gene assigned.
- 3-Hydroxydesloratadine [cytosol] => 3-Hydroxydesloratadine [periplasm]. beta-glucuronidase reaction product export 3-Hydroxydesloratadine, periplasmatic, no gene assigned.
- 3-Hydroxydesloratadine [extracellular space] <=> 3-Hydroxydesloratadine [periplasm]. 3-Hydroxydesloratadine diffusion extracellular to periplasm, no gene assigned.
- 3-Hydroxy N-Desethylamiodarone Glucuronide (3-Hydroxy_MDEA_Glc) (M15) [extracellular space] <=> 3-Hydroxy N-Desethylamiodarone Glucuronide (3-Hydroxy_MDEA_Glc) (M15) [periplasm]. 3-Hydroxy N-Desethylamiodarone Glucuronide (3-Hydroxy_MDEA_Glc) (M15) diffusion extracellular to periplasm, no gene assigned.
- 3-Hydroxy N-Desethylamiodarone Glucuronide (3-Hydroxy_MDEA_Glc) (M15) [periplasm] + H+ [periplasm] => 3-Hydroxy N-Desethylamiodarone Glucuronide (3-Hydroxy_MDEA_Glc) (M15) [cytosol] + H+ [cytosol]. Glucuronate transport in via proton symport 3-Hydroxy N-Desethylamiodarone Glucuronide (3-Hydroxy_MDEA_Glc) (M15), periplasmatic, no gene assigned.
- 3-Hydroxy N-Desethylamiodarone (3-Hydroxy_MDEA) (M8) [cytosol] => 3-Hydroxy N-Desethylamiodarone (3-Hydroxy_MDEA) (M8) [periplasm]. beta-glucuronidase reaction product export 3-Hydroxy N-Desethylamiodarone (3-Hydroxy_MDEA) (M8), periplasmatic, no gene assigned.
- 3-Hydroxy N-Desethylamiodarone (3-Hydroxy_MDEA) (M8) [extracellular space] <=> 3-Hydroxy N-Desethylamiodarone (3-Hydroxy_MDEA) (M8) [periplasm]. 3-Hydroxy N-Desethylamiodarone (3-Hydroxy_MDEA) (M8) diffusion extracellular to periplasm, no gene assigned.
- 3-Hydroxymorphinan O-Glucuronide [extracellular space] <=> 3-Hydroxymorphinan O-Glucuronide [periplasm]. 3-Hydroxymorphinan O-Glucuronide diffusion extracellular to periplasm, no gene assigned.
- 3-Hydroxymorphinan O-Glucuronide [periplasm] + H+ [periplasm] => 3-Hydroxymorphinan O-Glucuronide [cytosol] + H+ [cytosol]. Glucuronate transport in via proton symport 3-Hydroxymorphinan O-Glucuronide, periplasmatic, no gene assigned.
- 3-Hydroxymorphinan [cytosol] => 3-Hydroxymorphinan [periplasm]. beta-glucuronidase reaction product export 3-Hydroxymorphinan, periplasmatic, no gene assigned.
- 3-Hydroxymorphinan [extracellular space] <=> 3-Hydroxymorphinan [periplasm]. 3-Hydroxymorphinan diffusion extracellular to periplasm, no gene assigned.
- 4-Aminobutanoate [extracellular space] <=> 4-Aminobutanoate [periplasm]. 4-Aminobutanoate diffusion extracellular to periplasm, no gene assigned.
- 4-Aminobutanoate [periplasm] + H+ [periplasm] => 4-Aminobutanoate [cytosol] + H+ [cytosol]. 4-aminobutyrate reversible transport in via proton symport, irreversible, periplasmatic, no gene assigned.
- 4-Aminobutanoate [cytosol] + L-glutamate [periplasm] <=> 4-Aminobutanoate [periplasm] + L-glutamate [cytosol]. 4-aminobutyrate/glutamate antiport, periplasmatic, no gene assigned.
- 4-Aminobenzoate [extracellular space] <=> 4-Aminobenzoate [periplasm]. 4-Aminobenzoate diffusion extracellular to periplasm, no gene assigned.
- 4-Aminobenzoate [periplasm] + H+ [periplasm] => 4-Aminobenzoate [cytosol] + H+ [cytosol]. 4-aminobenzoic acid transport via proton symport, periplasmatic, no gene assigned.
- 4-Dehydroxytempol 1-O-Glucuronide [extracellular space] <=> 4-Dehydroxytempol 1-O-Glucuronide [periplasm]. 4-Dehydroxytempol 1-O-Glucuronide diffusion extracellular to periplasm, no gene assigned.
- 4-Dehydroxytempol 1-O-Glucuronide [periplasm] + H+ [periplasm] => 4-Dehydroxytempol 1-O-Glucuronide [cytosol] + H+ [cytosol]. Glucuronate transport in via proton symport 4-Dehydroxytempol 1-O-Glucuronide, periplasmatic, no gene assigned.
- 4-Dehydroxytempol [cytosol] => 4-Dehydroxytempol [periplasm]. beta-glucuronidase reaction product export 4-Dehydroxytempol, periplasmatic, no gene assigned.
- 4-Dehydroxytempol [extracellular space] <=> 4-Dehydroxytempol [periplasm]. 4-Dehydroxytempol diffusion extracellular to periplasm, no gene assigned.
- 4-OH-midazolam-glucuronide [extracellular space] <=> 4-OH-midazolam-glucuronide [periplasm]. 4-OH-midazolam-glucuronide diffusion extracellular to periplasm, no gene assigned.
- 4-OH-midazolam-glucuronide [periplasm] + H+ [periplasm] => 4-OH-midazolam-glucuronide [cytosol] + H+ [cytosol]. Glucuronate transport in via proton symport 4-OH-midazolam-glucuronide, periplasmatic, no gene assigned.
- 4-OH-midazolam [cytosol] => 4-OH-midazolam [periplasm]. beta-glucuronidase reaction product export 4-OH-midazolam, periplasmatic, no gene assigned.
- 4-OH-midazolam [extracellular space] <=> 4-OH-midazolam [periplasm]. 4-OH-midazolam diffusion extracellular to periplasm, no gene assigned.
- 4-Hydroxydiclofenac Glucuronide [extracellular space] <=> 4-Hydroxydiclofenac Glucuronide [periplasm]. 4-Hydroxydiclofenac Glucuronide diffusion extracellular to periplasm, no gene assigned.
- 4-Hydroxydiclofenac Glucuronide [periplasm] + H+ [periplasm] => 4-Hydroxydiclofenac Glucuronide [cytosol] + H+ [cytosol]. Glucuronate transport in via proton symport 4-Hydroxydiclofenac Glucuronide, periplasmatic, no gene assigned.
- 4-Hydroxydiclofenac [cytosol] => 4-Hydroxydiclofenac [periplasm]. beta-glucuronidase reaction product export 4-Hydroxydiclofenac, periplasmatic, no gene assigned.
- 4-Hydroxydiclofenac [extracellular space] <=> 4-Hydroxydiclofenac [periplasm]. 4-Hydroxydiclofenac diffusion extracellular to periplasm, no gene assigned.
- 4-Hydroxybenzyl Ketoprofen Glucuronide [extracellular space] <=> 4-Hydroxybenzyl Ketoprofen Glucuronide [periplasm]. 4-Hydroxybenzyl Ketoprofen Glucuronide diffusion extracellular to periplasm, no gene assigned.
- 4-Hydroxybenzyl Ketoprofen Glucuronide [periplasm] + H+ [periplasm] => 4-Hydroxybenzyl Ketoprofen Glucuronide [cytosol] + H+ [cytosol]. Glucuronate transport in via proton symport 4-Hydroxybenzyl Ketoprofen Glucuronide, periplasmatic, no gene assigned.
- 4-Hydroxybenzyl Ketoprofen [cytosol] => 4-Hydroxybenzyl Ketoprofen [periplasm]. beta-glucuronidase reaction product export 4-Hydroxybenzyl Ketoprofen, periplasmatic, no gene assigned.
- 4-Hydroxybenzyl Ketoprofen [extracellular space] <=> 4-Hydroxybenzyl Ketoprofen [periplasm]. 4-Hydroxybenzyl Ketoprofen diffusion extracellular to periplasm, no gene assigned.
- 4-Hydroxy Levamisole Glucuronide [extracellular space] <=> 4-Hydroxy Levamisole Glucuronide [periplasm]. 4-Hydroxy Levamisole Glucuronide diffusion extracellular to periplasm, no gene assigned.
- 4-Hydroxy Levamisole Glucuronide [periplasm] + H+ [periplasm] => 4-Hydroxy Levamisole Glucuronide [cytosol] + H+ [cytosol]. Glucuronate transport in via proton symport 4-Hydroxy Levamisole Glucuronide, periplasmatic, no gene assigned.
- 4-Hydroxy Levamisole (M1) [cytosol] => 4-Hydroxy Levamisole (M1) [periplasm]. beta-glucuronidase reaction product export 4-Hydroxy Levamisole (M1), periplasmatic, no gene assigned.
- 4-Hydroxy Levamisole (M1) [extracellular space] <=> 4-Hydroxy Levamisole (M1) [periplasm]. 4-Hydroxy Levamisole (M1) diffusion extracellular to periplasm, no gene assigned.
- 4-Hydroxymethamphetamine Glucuronide [extracellular space] <=> 4-Hydroxymethamphetamine Glucuronide [periplasm]. 4-Hydroxymethamphetamine Glucuronide diffusion extracellular to periplasm, no gene assigned.
- 4-Hydroxymethamphetamine Glucuronide [periplasm] + H+ [periplasm] => 4-Hydroxymethamphetamine Glucuronide [cytosol] + H+ [cytosol]. Glucuronate transport in via proton symport 4-Hydroxymethamphetamine Glucuronide, periplasmatic, no gene assigned.
- 4-Hydroxymethamphetamine [cytosol] => 4-Hydroxymethamphetamine [periplasm]. beta-glucuronidase reaction product export 4-Hydroxymethamphetamine, periplasmatic, no gene assigned.
- 4-Hydroxymethamphetamine [extracellular space] <=> 4-Hydroxymethamphetamine [periplasm]. 4-Hydroxymethamphetamine diffusion extracellular to periplasm, no gene assigned.
- 4-Hydroxypropranolol Glucuronide [extracellular space] <=> 4-Hydroxypropranolol Glucuronide [periplasm]. 4-Hydroxypropranolol Glucuronide diffusion extracellular to periplasm, no gene assigned.
- 4-Hydroxypropranolol Glucuronide [periplasm] + H+ [periplasm] => 4-Hydroxypropranolol Glucuronide [cytosol] + H+ [cytosol]. Glucuronate transport in via proton symport 4-Hydroxypropranolol Glucuronide, periplasmatic, no gene assigned.
- 4-Hydroxypropanolol [cytosol] => 4-Hydroxypropanolol [periplasm]. beta-glucuronidase reaction product export 4-Hydroxypropanolol, periplasmatic, no gene assigned.
- 4-Hydroxypropanolol [extracellular space] <=> 4-Hydroxypropanolol [periplasm]. 4-Hydroxypropanolol diffusion extracellular to periplasm, no gene assigned.
- 4-Hydroxy Triazolam Glucuronide [extracellular space] <=> 4-Hydroxy Triazolam Glucuronide [periplasm]. 4-Hydroxy Triazolam Glucuronide diffusion extracellular to periplasm, no gene assigned.
- 4-Hydroxy Triazolam Glucuronide [periplasm] + H+ [periplasm] => 4-Hydroxy Triazolam Glucuronide [cytosol] + H+ [cytosol]. Glucuronate transport in via proton symport 4-Hydroxy Triazolam Glucuronide, periplasmatic, no gene assigned.
- 4-Hydroxytriazolam [cytosol] => 4-Hydroxytriazolam [periplasm]. beta-glucuronidase reaction product export 4-Hydroxytriazolam, periplasmatic, no gene assigned.
- 4-Hydroxytriazolam [extracellular space] <=> 4-Hydroxytriazolam [periplasm]. 4-Hydroxytriazolam diffusion extracellular to periplasm, no gene assigned.
- 4-Hydroxyvoriconazole Glucuronide [extracellular space] <=> 4-Hydroxyvoriconazole Glucuronide [periplasm]. 4-Hydroxyvoriconazole Glucuronide diffusion extracellular to periplasm, no gene assigned.
- 4-Hydroxyvoriconazole Glucuronide [periplasm] + H+ [periplasm] => 4-Hydroxyvoriconazole Glucuronide [cytosol] + H+ [cytosol]. Glucuronate transport in via proton symport 4-Hydroxyvoriconazole Glucuronide, periplasmatic, no gene assigned.
- 4-Hydroxyvoriconazole [cytosol] => 4-Hydroxyvoriconazole [periplasm]. beta-glucuronidase reaction product export 4-Hydroxyvoriconazole, periplasmatic, no gene assigned.
- 4-Hydroxyvoriconazole [extracellular space] <=> 4-Hydroxyvoriconazole [periplasm]. 4-Hydroxyvoriconazole diffusion extracellular to periplasm, no gene assigned.
- 5-Aminosalicylic Acid (Mesalamine) [extracellular space] <=> 5-Aminosalicylic Acid (Mesalamine) [periplasm]. 5-aminosalicylic acid (Mesalamine) diffusion extracellular to periplasm, no gene assigned.
- 5-Aminosalicylic Acid (Mesalamine) [periplasm] <=> 5-Aminosalicylic Acid (Mesalamine) [cytosol]. 5-aminosalicylic acid permease, periplasmatic, no gene assigned.
- 5-Fluorouracil [extracellular space] <=> 5-Fluorouracil [periplasm]. 5-Fluorouracil diffusion extracellular to periplasm, no gene assigned.
- 5-Fluorouracil [periplasm] <=> 5-Fluorouracil [cytosol]. 5-Fluorouracil transport via Faciliated Diffusion, periplasmatic, no gene assigned.
- 5-Methyltetrahydrofolate [extracellular space] <=> 5-Methyltetrahydrofolate [periplasm]. 5-Methyltetrahydrofolate diffusion extracellular to periplasm, no gene assigned.
- 5-hydroxy-fluvastatin-glucuronide [extracellular space] <=> 5-hydroxy-fluvastatin-glucuronide [periplasm]. 5-hydroxy-fluvastatin-glucuronide diffusion extracellular to periplasm, no gene assigned.
- 5-hydroxy-fluvastatin-glucuronide [periplasm] + H+ [periplasm] => 5-hydroxy-fluvastatin-glucuronide [cytosol] + H+ [cytosol]. Glucuronate transport in via proton symport 5-hydroxy-fluvastatin-glucuronide, periplasmatic, no gene assigned.
- 5-hydroxy-fluvastatin [cytosol] => 5-hydroxy-fluvastatin [periplasm]. beta-glucuronidase reaction product export 5-hydroxy-fluvastatin, periplasmatic, no gene assigned.
- 5-hydroxy-fluvastatin [extracellular space] <=> 5-hydroxy-fluvastatin [periplasm]. 5-hydroxy-fluvastatin diffusion extracellular to periplasm, no gene assigned.
- 5-Hydroxy-Sulfapyridine-O-Glucuronide [extracellular space] <=> 5-Hydroxy-Sulfapyridine-O-Glucuronide [periplasm]. 5-Hydroxy-Sulfapyridine-O-Glucuronide diffusion extracellular to periplasm, no gene assigned.
- 5-Hydroxy-Sulfapyridine-O-Glucuronide [periplasm] + H+ [periplasm] => 5-Hydroxy-Sulfapyridine-O-Glucuronide [cytosol] + H+ [cytosol]. Glucuronate transport in via proton symport 5-Hydroxy-Sulfapyridine-O-Glucuronide, periplasmatic, no gene assigned.
- 5-Hydroxy-Sulfapyridine [cytosol] => 5-Hydroxy-Sulfapyridine [periplasm]. beta-glucuronidase reaction product export 5-Hydroxy-Sulfapyridine, periplasmatic, no gene assigned.
- 5-Hydroxy-Sulfapyridine [extracellular space] <=> 5-Hydroxy-Sulfapyridine [periplasm]. 5-Hydroxy-Sulfapyridine diffusion extracellular to periplasm, no gene assigned.
- 6-beta-OH-gliclazide-glucuronide [extracellular space] <=> 6-beta-OH-gliclazide-glucuronide [periplasm]. 6-beta-OH-gliclazide-glucuronide diffusion extracellular to periplasm, no gene assigned.
- 6-beta-OH-gliclazide-glucuronide [periplasm] + H+ [periplasm] => 6-beta-OH-gliclazide-glucuronide [cytosol] + H+ [cytosol]. Glucuronate transport in via proton symport 6-beta-OH-gliclazide-glucuronide, periplasmatic, no gene assigned.
- 6-beta-OH-gliclazide [cytosol] => 6-beta-OH-gliclazide [periplasm]. beta-glucuronidase reaction product export 6-beta-OH-gliclazide, periplasmatic, no gene assigned.
- 6-beta-OH-gliclazide [extracellular space] <=> 6-beta-OH-gliclazide [periplasm]. 6-beta-OH-gliclazide diffusion extracellular to periplasm, no gene assigned.
- 6-hydroxy-fluvastatin-glucuronide [extracellular space] <=> 6-hydroxy-fluvastatin-glucuronide [periplasm]. 6-hydroxy-fluvastatin-glucuronide diffusion extracellular to periplasm, no gene assigned.
- 6-hydroxy-fluvastatin-glucuronide [periplasm] + H+ [periplasm] => 6-hydroxy-fluvastatin-glucuronide [cytosol] + H+ [cytosol]. Glucuronate transport in via proton symport 6-hydroxy-fluvastatin-glucuronide, periplasmatic, no gene assigned.
- 6-hydroxy-fluvastatin [cytosol] => 6-hydroxy-fluvastatin [periplasm]. beta-glucuronidase reaction product export 6-hydroxy-fluvastatin, periplasmatic, no gene assigned.
- 6-hydroxy-fluvastatin [extracellular space] <=> 6-hydroxy-fluvastatin [periplasm]. 6-hydroxy-fluvastatin diffusion extracellular to periplasm, no gene assigned.
- 7-beta-OH-gliclazide-glucuronide [extracellular space] <=> 7-beta-OH-gliclazide-glucuronide [periplasm]. 7-beta-OH-gliclazide-glucuronide diffusion extracellular to periplasm, no gene assigned.
- 7-beta-OH-gliclazide-glucuronide [periplasm] + H+ [periplasm] => 7-beta-OH-gliclazide-glucuronide [cytosol] + H+ [cytosol]. Glucuronate transport in via proton symport (in),7-beta-OH-gliclazide-glucuronide, periplasmatic, no gene assigned.
- 7-beta-OH-gliclazide [cytosol] => 7-beta-OH-gliclazide [periplasm]. beta-glucuronidase reaction product export,7-beta-OH-gliclazide, periplasmatic, no gene assigned.
- 7-beta-OH-gliclazide [extracellular space] <=> 7-beta-OH-gliclazide [periplasm]. 7-beta-OH-gliclazide diffusion extracellular to periplasm, no gene assigned.
- 7-Dehydrochenodeoxycholate [extracellular space] <=> 7-Dehydrochenodeoxycholate [periplasm]. 7-Dehydrochenodeoxycholate diffusion extracellular to periplasm, no gene assigned.
- 3alpha,12alpha-Dihydroxy-7-oxo-5beta-cholanate [extracellular space] <=> 3alpha,12alpha-Dihydroxy-7-oxo-5beta-cholanate [periplasm]. 3alpha,12alpha-Dihydroxy-7-oxo-5beta-cholanate diffusion extracellular to periplasm, no gene assigned.
- 3alpha,12alpha-Dihydroxy-7-oxo-5beta-cholanate [periplasm] + H+ [periplasm] <=> 3alpha,12alpha-Dihydroxy-7-oxo-5beta-cholanate [cytosol] + H+ [cytosol]. Bile acid transport, 7-Dehydrocholate, periplasmatic, no gene assigned.
- 7-hydroxy-Efavirenz Glucuronide [extracellular space] <=> 7-hydroxy-Efavirenz Glucuronide [periplasm]. 7-hydroxy-Efavirenz Glucuronide diffusion extracellular to periplasm, no gene assigned.
- 7-hydroxy-Efavirenz Glucuronide [periplasm] + H+ [periplasm] => 7-hydroxy-Efavirenz Glucuronide [cytosol] + H+ [cytosol]. Glucuronate transport in via proton symport 7-hydroxy-Efavirenz Glucuronide, periplasmatic, no gene assigned.
- 7-hydroxy-Efavirenz [cytosol] => 7-hydroxy-Efavirenz [periplasm]. beta-glucuronidase reaction product export 7-hydroxy-Efavirenz, periplasmatic, no gene assigned.
- 7-hydroxy-Efavirenz [extracellular space] <=> 7-hydroxy-Efavirenz [periplasm]. 7-hydroxy-Efavirenz diffusion extracellular to periplasm, no gene assigned.
- 8,14-Dihydroxyefavirenz Glucuronide [extracellular space] <=> 8,14-Dihydroxyefavirenz Glucuronide [periplasm]. 8,14-Dihydroxyefavirenz Glucuronide diffusion extracellular to periplasm, no gene assigned.
- 8,14-Dihydroxyefavirenz Glucuronide [periplasm] + H+ [periplasm] => 8,14-Dihydroxyefavirenz Glucuronide [cytosol] + H+ [cytosol]. Glucuronate transport in via proton symport 8 14-Dihydroxyefavirenz Glucuronide, periplasmatic, no gene assigned.
- 8,14-Dihydroxyefavirenz [cytosol] => 8,14-Dihydroxyefavirenz [periplasm]. beta-glucuronidase reaction product export 8 14-Dihydroxyefavirenz, periplasmatic, no gene assigned.
- 8,14-Dihydroxyefavirenz [extracellular space] <=> 8,14-Dihydroxyefavirenz [periplasm]. 8,14-Dihydroxyefavirenz diffusion extracellular to periplasm, no gene assigned.
- 8-hydroxy-Efavirenz Glucuronide [extracellular space] <=> 8-hydroxy-Efavirenz Glucuronide [periplasm]. 8-hydroxy-Efavirenz Glucuronide diffusion extracellular to periplasm, no gene assigned.
- 8-hydroxy-Efavirenz Glucuronide [periplasm] + H+ [periplasm] => 8-hydroxy-Efavirenz Glucuronide [cytosol] + H+ [cytosol]. Glucuronate transport in via proton symport 8-hydroxy-Efavirenz Glucuronide, periplasmatic, no gene assigned.
- 8-hydroxy-Efavirenz [cytosol] => 8-hydroxy-Efavirenz [periplasm]. beta-glucuronidase reaction product export 8-hydroxy-Efavirenz, periplasmatic, no gene assigned.
- 8-hydroxy-Efavirenz [extracellular space] <=> 8-hydroxy-Efavirenz [periplasm]. 8-hydroxy-Efavirenz diffusion extracellular to periplasm, no gene assigned.
- N-Acetyl-5-Aminosalicylic Acid [cytosol] <=> N-Acetyl-5-Aminosalicylic Acid [periplasm]. N-Acetyl-5-Aminosalicylic Acid permease, periplasmatic, no gene assigned.
- N-Acetyl-5-Aminosalicylic Acid [extracellular space] <=> N-Acetyl-5-Aminosalicylic Acid [periplasm]. N-Acetyl-5-Aminosalicylic Acid diffusion extracellular to periplasm, no gene assigned.
- Acetoacetate [extracellular space] <=> Acetoacetate [periplasm]. acetoacetate diffusion extracellular to periplasm, no gene assigned.
- Acetoacetate [periplasm] + H+ [periplasm] <=> Acetoacetate [cytosol] + H+ [cytosol]. Acetoacetate Transport via Proton Symport, periplasmatic, no gene assigned.
- Acetaldehyde [extracellular space] <=> Acetaldehyde [periplasm]. acetaldehyde diffusion extracellular to periplasm, no gene assigned.
- Acetaldehyde [periplasm] <=> Acetaldehyde [cytosol]. Acetaldehyde Reversible Transport, periplasmatic, no gene assigned.
- N-acetyl-D-glucosamine [extracellular space] <=> N-acetyl-D-glucosamine [periplasm]. N-acetyl-D-glucosamine diffusion extracellular to periplasm, no gene assigned.
- N-acetyl-D-glucosamine [periplasm] + Phosphoenolpyruvate [cytosol] => N-acetyl-D-glucosamine 6-phosphate(2-) [cytosol] + Pyruvate [cytosol]. N-Acetyl-D-glucosamine transport via PEP:Pyr PTS, periplasmatic, no gene assigned.
- N-Acetylisoniazid [cytosol] <=> N-Acetylisoniazid [periplasm]. N-Acetylisoniazid permease, periplasmatic, no gene assigned.
- N-Acetylisoniazid [extracellular space] <=> N-Acetylisoniazid [periplasm]. N-Acetylisoniazid diffusion extracellular to periplasm, no gene assigned.
- Acetaminophen glucuronide [extracellular space] <=> Acetaminophen glucuronide [periplasm]. Acetaminophen glucuronide diffusion extracellular to periplasm, no gene assigned.
- Acetaminophen glucuronide [periplasm] + H+ [periplasm] => Acetaminophen glucuronide [cytosol] + H+ [cytosol]. Glucuronate transport in via proton symport Acetaminophen glucuronide, periplasmatic, no gene assigned.
- Acetaminophen Glucuronide [extracellular space] <=> Acetaminophen Glucuronide [periplasm]. Acetaminophen Glucuronide diffusion extracellular to periplasm, no gene assigned.
- Acetaminophen Glucuronide [periplasm] + H+ [periplasm] => Acetaminophen Glucuronide [cytosol] + H+ [cytosol]. Glucuronate transport in via proton symport Acetaminophen Glucuronide, periplasmatic, no gene assigned.
- acetaminophen/ paracetamol [cytosol] => acetaminophen/ paracetamol [periplasm]. beta-glucuronidase reaction product export Acetaminophen, periplasmatic, no gene assigned.
- acetaminophen/ paracetamol [extracellular space] <=> acetaminophen/ paracetamol [periplasm]. acetaminophen/ paracetamol diffusion extracellular to periplasm, no gene assigned.
- Acetyl 4-Aminobenzoylglycine Glucuronide [extracellular space] <=> Acetyl 4-Aminobenzoylglycine Glucuronide [periplasm]. Acetyl 4-Aminobenzoylglycine Glucuronide diffusion extracellular to periplasm, no gene assigned.
- Acetyl 4-Aminobenzoylglycine Glucuronide [periplasm] + H+ [periplasm] => Acetyl 4-Aminobenzoylglycine Glucuronide [cytosol] + H+ [cytosol]. Glucuronate transport in via proton symport Acetyl 4-Aminobenzoylglycine Glucuronide, periplasmatic, no gene assigned.
- Acetyl 4-Aminobenzoylglycine [cytosol] => Acetyl 4-Aminobenzoylglycine [periplasm]. beta-glucuronidase reaction product export Acetyl 4-Aminobenzoylglycine, periplasmatic, no gene assigned.
- Acetyl 4-Aminobenzoylglycine [extracellular space] <=> Acetyl 4-Aminobenzoylglycine [periplasm]. Acetyl 4-Aminobenzoylglycine diffusion extracellular to periplasm, no gene assigned.
- Acetate [extracellular space] <=> Acetate [periplasm]. acetate diffusion extracellular to periplasm, no gene assigned.
- Acetate [periplasm] <=> Acetate [cytosol]. acetate transporter, periplasmatic, no gene assigned.
- Adenosine [extracellular space] <=> Adenosine [periplasm]. Adenosine diffusion extracellular to periplasm, no gene assigned.
- Adenosine [periplasm] + H+ [periplasm] <=> Adenosine [cytosol] + H+ [cytosol]. Adenosine Transport Cnt3, periplasmatic, no gene assigned.
- Adenosylcobalamin [extracellular space] <=> Adenosylcobalamin [periplasm]. Adenosylcobalamin diffusion extracellular to periplasm, no gene assigned.
- Adenosylcobalamin [periplasm] + ATP [cytosol] + H2O [cytosol] => Adenosylcobalamin [cytosol] + ADP [cytosol] + H+ [cytosol] + phosphate [cytosol]. Adenosylcobalamin transport via ABC system, periplasmatic, no gene assigned.
- Adenosylcobalamin [cytosol] => Adenosylcobalamin [periplasm]. Release of B12 by SIMPle Diffusion, periplasmatic, no gene assigned.
- 2-Oxoglutarate [extracellular space] <=> 2-Oxoglutarate [periplasm]. 2-Oxoglutarate diffusion extracellular to periplasm, no gene assigned.
- 2-Oxoglutarate [periplasm] + H+ [periplasm] <=> 2-Oxoglutarate [cytosol] + H+ [cytosol]. 2-oxoglutarate reversible transport via symport, periplasmatic, no gene assigned.
- L-alanyl-L-aspartate [extracellular space] <=> L-alanyl-L-aspartate [periplasm]. L-alanyl-L-aspartate diffusion extracellular to periplasm, no gene assigned.